AGORA2 Staphylococcus aureus M1188: genome-scale metabolic model of Staphylococcus aureus M1188 (version 2.01)
AGORA2 reconstructs the metabolism of human-associated microbes: drafts from KBase/ModelSEED refined with the DEMETER pipeline (Heinken et al. 2023, PMID 36658342).

The model has 1402 reactions, 1168 metabolites and 823 genes. Metabolites by compartment: cytosol 1003, extracellular space 165.

Subsystems (reactions, genes):
- Transport, extracellular: 188, 145
- Exchange/demand reaction: 182, 112
- Glycerophospholipid metabolism: 160, 22
- Fatty acid synthesis: 124, 11
- Cell wall biosynthesis: 74, 32
- Nucleotide interconversion: 67, 30
- Valine, leucine, and isoleucine metabolism: 33, 26
- Glycolysis/gluconeogenesis: 33, 33
- Ubiquinone and other terpenoid-quinone biosynthesis: 24, 12
- Arginine and proline metabolism: 24, 25
- Folate metabolism: 24, 18
- Pyrimidine synthesis: 23, 14
- Pyruvate metabolism: 22, 26
- Glycine, serine, alanine, and threonine metabolism: 22, 23
- Citric acid cycle: 21, 21
- Pentose phosphate pathway: 20, 19
- Methionine and cysteine metabolism: 19, 21
- Peptide metabolism: 18, 3
- Histidine metabolism: 17, 16
- Vitamin B2 metabolism: 14, 13
- Aminosugar metabolism: 13, 16
- Reactions with no subsystem: 13, 19
- Thiamine metabolism: 12, 9
- Vitamin B12 metabolism: 11, 3
- CoA synthesis: 11, 10
- Purine synthesis: 11, 12
- Phenylalanine metabolism: 11, 11
- Purine catabolism: 10, 9
- Heme synthesis: 10, 10
- Pyrimidine catabolism: 10, 4
- NAD metabolism: 10, 8
- Galactose metabolism: 9, 6
- Tryptophan metabolism: 9, 14
- Fatty acid oxidation: 9, 8
- Lysine metabolism: 8, 8
- Alanine and aspartate metabolism: 8, 8
- Terpenoid backbone biosynthesis: 8, 5
- Drug metabolism: 7, 5
- Glutamate metabolism: 7, 8
- Glyoxylate and dicarboxylate metabolism: 7, 9
- Glutathione metabolism: 6, 4
- Urea cycle: 6, 6
- Cholesterol metabolism: 6, 5
- Fructose and mannose metabolism: 6, 6
- Propanoate metabolism: 5, 7
- Butanoate metabolism: 5, 5
- Squalene and cholesterol synthesis: 5, 5
- Starch and sucrose metabolism: 5, 3
- Unassigned: 5, 4
- Beta-alanine metabolism: 4, 3
- Nucleotide salvage pathway: 4, 4
- Biotin metabolism: 4, 5
- Pentose and glucuronate interconversions: 3, 3
- Naphthalene degradation: 3, 1
- Inositol phosphate metabolism: 3, 1
- Tyrosine metabolism: 3, 4
- ROS detoxification: 3, 8
- Polycyclic aromatic hydrocarbon degradation: 2, 1
- Vitamin B6 metabolism: 2, 3
- Aminobenzoate degradation: 2, 2
- Methane metabolism: 2, 2
- Oxidative phosphorylation: 2, 5
- tRNA Charging: 2, 2
- Nitrogen metabolism: 2, 1
- Sulfur metabolism: 2, 4
- Benzoate degradation: 1, 1
- Tetrahydrobiopterin metabolism: 1, 1
- Miscellaneous: 1, 0
- Selenoamino acid metabolism: 1, 1
- Biosynthesis of siderophore group nonribosomal peptides: 1, 1
- Lipoate metabolism: 1, 2
- Others: 1, 1